Phenylalanine metabolism in Campylobacter coli 84 2
Subsystem of AGORA2 Campylobacter coli 84 2, a genome-scale metabolic model of Campylobacter coli 84 2, version 2.01. It holds 11 reactions and 14 genes.

1. 3-deoxy-D-arabino-heptulosonate 7-phosphate synthetase (DDPA), EC 4.1.2.15
   D-Erythrose 4-phosphate + H2O + Phosphoenolpyruvate → 2-Dehydro-3-deoxy-D-arabino-heptonate 7-phosphate + phosphate  (cytosol)
   Genes: CCO12_RS03495 and unknown genes

2. 3-dehydroquinate synthase (DHQS), EC 4.2.3.4
   2-Dehydro-3-deoxy-D-arabino-heptonate 7-phosphate → 3-Dehydroquinate + phosphate  (cytosol)
   Genes: CCO12_RS00610 or WP_002779005.1

3. 3-dehydroquinate dehydratase, irreversible (DHQTi), EC 4.2.1.10
   3-Dehydroquinate → 3-Dehydroshikimate + H2O  (cytosol)
   Genes: CCO12_RS06930 or WP_002784836.1

4. shikimate dehydrogenase (SHK3Dr), EC 1.1.1.25
   3-Dehydroshikimate + H+ + NADPH ⇌ NADP+ + Shikimate  (cytosol)
   Genes: CCO12_RS06665 or WP_002799631.1

5. shikimate kinase (SHKK), EC 2.7.1.71
   ATP + Shikimate → ADP + H+ + Shikimate 5-phosphate  (cytosol)
   Genes: 887287.3.309_1.peg

6. 3-phosphoshikimate 1-carboxyvinyltransferase (PSCVT), EC 2.5.1.19
   Phosphoenolpyruvate + Shikimate 5-phosphate ⇌ 5-O-(1-Carboxyvinyl)-3-phosphoshikimate + phosphate  (cytosol)
   Genes: 887287.3.464_6.peg

7. chorismate synthase (CHORS), EC 4.2.3.5
   5-O-(1-Carboxyvinyl)-3-phosphoshikimate → chorismate + phosphate  (cytosol)
   Genes: 887287.3.30_9.peg

8. chorismate mutase (CHORM), EC 5.4.99.5
   chorismate → Prephenate  (cytosol)
   Genes: 887287.3.810_10_13.peg

9. L-arogenate:2-oxoglutarate aminotransferase (LARGNAT), EC 2.6.1.57
   L-Arogenate + Oxaloacetate ⇌ L-aspartate + Prephenate  (cytosol)
   Genes: 887287.3.1407_21.peg or 887287.3.740_21.peg or 887287.3.811_17_20.peg or 887287.3.811_17_20.peg

10. prephenate dehydratase (PPNDH), EC 4.2.1.51
   H+ + Prephenate → CO2 + H2O + keto-phenylpyruvate  (cytosol)
   Genes: 887287.3.810_10_13.peg

11. Phenylalanine Transaminase (PHETA1), EC 2.6.1.1, 2.6.1.42, 2.6.1.5, 2.6.1.57, 2.6.1.58, 2.6.1.9
   2-Oxoglutarate + L-phenylalanine ⇌ L-glutamate + keto-phenylpyruvate  (cytosol)
   Genes: 887287.3.1407_21.peg or 887287.3.740_21.peg or 887287.3.811_17_20.peg or 887287.3.811_17_20.peg

Genes: 887287.3.810_10_13.peg, 887287.3.30_9.peg, CCO12_RS03495, CCO12_RS00610, WP_002779005.1, CCO12_RS06930, WP_002784836.1, 887287.3.1407_21.peg, 887287.3.740_21.peg, 887287.3.811_17_20.peg, 887287.3.464_6.peg, CCO12_RS06665, WP_002799631.1, 887287.3.309_1.peg